A KEGG organism pathway
Organism: Pseudomonas sp. RU47 (Prokaryotes > Bacteria > other Gammaproteobacteria > Pseudomonas)
Genes are placed on KEGG's reference pathway by orthology. The organism may not use every step.
Only part of this genome's gene assignments is listed here.

## Reaction sequence 1 (genes listed for only part of it)
1. Malonyl-[acyl-carrier protein] => Malonyl-[acp] methyl ester. S-Adenosyl-L-methionine + Malonyl-[acyl-carrier protein] <=> S-Adenosyl-L-homocysteine + Malonyl-[acp] methyl ester (R09543, EC 2.1.1.197). Catalysed by malonyl-CoA O-methyltransferase: bioC (CCX46_27400).
2. Malonyl-[acp] methyl ester => 3-Ketoglutaryl-[acp] methyl ester. Malonyl-[acp] methyl ester + Malonyl-[acyl-carrier protein] <=> 3-Ketoglutaryl-[acp] methyl ester + CO2 + Acyl-carrier protein (R10115, EC 2.3.1.41). Catalysed by 3-oxoacyl-[acyl-carrier-protein] synthase I: CCX46_21995.
3. 3-Ketoglutaryl-[acp] methyl ester => 3-Hydroxyglutaryl-[acp] methyl ester. 3-Ketoglutaryl-[acp] methyl ester + NADPH + H+ <=> 3-Hydroxyglutaryl-[acp] methyl ester + NADP+ (R10116, EC 1.1.1.100). Catalysed by 3-oxoacyl-[acyl-carrier protein] reductase: CCX46_13835, fabG (CCX46_21680).
4. 3-Hydroxyglutaryl-[acp] methyl ester => Enoylglutaryl-[acp] methyl ester. Reaction R10117.
5. Enoylglutaryl-[acp] methyl ester => Glutaryl-[acp] methyl ester. Reaction R10118.
6. Glutaryl-[acp] methyl ester => 3-Ketopimeloyl-[acp] methyl ester. Glutaryl-[acp] methyl ester + Malonyl-[acyl-carrier protein] <=> 3-Ketopimeloyl-[acp] methyl ester + CO2 + Acyl-carrier protein (R10119, EC 2.3.1.41). Catalysed by 3-oxoacyl-[acyl-carrier-protein] synthase I: CCX46_21995.
7. 3-Ketopimeloyl-[acp] methyl ester => 3-Hydroxypimeloyl-[acp] methyl ester. 3-Ketopimeloyl-[acp] methyl ester + NADPH + H+ <=> 3-Hydroxypimeloyl-[acp] methyl ester + NADP+ (R10120, EC 1.1.1.100). Catalysed by 3-oxoacyl-[acyl-carrier protein] reductase: CCX46_13835, fabG.
8. 3-Hydroxypimeloyl-[acp] methyl ester => Enoylpimeloyl-[acp] methyl ester. Reaction R10121.
9. Enoylpimeloyl-[acp] methyl ester => Pimeloyl-[acyl-carrier protein] methyl ester. Reaction R10122.
10. Pimeloyl-[acyl-carrier protein] methyl ester => Pimeloyl-[acyl-carrier protein]. Reaction R09725.

## Reaction sequence 2 (genes listed for only part of it)
1. Pimeloyl-[acyl-carrier protein] => 8-Amino-7-oxononanoate. Pimeloyl-[acyl-carrier protein] + L-Alanine <=> 8-Amino-7-oxononanoate + Acyl-carrier protein + CO2 (R10124, EC 2.3.1.47). Catalysed by 8-amino-7-oxononanoate synthase: bioF (CCX46_27410).
2. New starting compound: Pimeloyl-CoA => 8-Amino-7-oxononanoate. Pimeloyl-CoA + L-Alanine <=> 8-Amino-7-oxononanoate + CoA + CO2 (R03210, EC 2.3.1.47). Catalysed by 8-amino-7-oxononanoate synthase: bioF.
3. 8-Amino-7-oxononanoate => 7,8-Diaminononanoate. Reaction R03231.
4. 7,8-Diaminononanoate => Dethiobiotin. ATP + 7,8-Diaminononanoate + CO2 <=> ADP + Orthophosphate + Dethiobiotin (R03182, EC 6.3.3.3). Catalysed by dethiobiotin synthetase: bioD (CCX46_27395).
5. Dethiobiotin => Biotin. Dethiobiotin + Sulfur donor + 2 S-Adenosyl-L-methionine + 2 e- + 2 H+ <=> Biotin + 2 L-Methionine + 2 5'-Deoxyadenosine (R01078, EC 2.8.1.6). Catalysed by biotin synthase: bioB (CCX46_27415).

## Further reactions
* 8-Amino-7-(carboxyamino)nonanoate => Dethiobiotin. 8-Amino-7-(carboxyamino)nonanoate + ATP <=> Dethiobiotin + ADP + Orthophosphate (R12934, EC 6.3.3.3). Catalysed by dethiobiotin synthetase: bioD.
* Biotin => Biotinyl-5'-AMP. ATP + Biotin <=> Diphosphate + Biotinyl-5'-AMP (R01074, EC 6.3.4.15). Catalysed by BirA family transcriptional regulator, biotin operon repressor / biotin---[acetyl-CoA-carboxylase] ligase: CCX46_26975.
* Biotinyl-5'-AMP => Holo-[carboxylase]. Biotinyl-5'-AMP + Apo-[carboxylase] <=> AMP + Holo-[carboxylase] (R05145, EC 6.3.4.15). Catalysed by BirA family transcriptional regulator, biotin operon repressor / biotin---[acetyl-CoA-carboxylase] ligase: CCX46_26975.

Name of this pathway: Biotin metabolism - Pseudomonas sp. RU47
KEGG pathway psru00780
Class: Metabolism > Metabolism of cofactors and vitamins

Biotin (vitamin H or vitamin B7) is the essential cofactor of biotin-dependent carboxylases, such as pyruvate carboxylase and acetyl-CoA carboxylase. Mammals cannot synthesize biotin, while in bacteria, fungi, and plants it is synthesized from pimelate thioester through different pathways. In E. coli and many organisms, pimelate thioester is derived from malonyl-ACP. The pathway starts with the methylation to malonyl-ACP methyl ester, followed by the fatty acid chain elongation cycle to form pimeloyl-ACP methyl ester, which is then demethylated to form pimeloyl-ACP. Pimeloyl-ACP is converted to biotin through the final four steps in the biotin bicyclic ring assembly, which are conserved among biotin-producing organisms. In B. subtilis, biotin is derived from pimeloyl-ACP formed by oxidative cleavage of long-chain acyl-ACPs. Some bacteria synthesize biotin from pimeloyl-CoA derived from pimelate. Biotin is covalently attached to biotin-dependent carboxylase by biotin protein ligase, also known as holocarboxylase synthase in mammals, to form an active holocarboxylase. After degradation of the biotinylated carboxylase into biocytin, it is further degraded by biotinidase to release free biotin, which is recycled in holocarboxylase synthesis. Biotin is catabolized by beta-oxidation of the valeric acid side chain or oxidation of sulfur in the heterocyclic ring.

## Modules complete in this genome
* Biotin biosynthesis, pimeloyl-ACP/CoA => biotin (M00123)
* Pimeloyl-ACP biosynthesis, BioC-BioH pathway, malonyl-ACP => pimeloyl-ACP (M00572)
